A KEGG organism pathway
Organism: Stenotrophomonas sp. 169 (Prokaryotes > Bacteria > other Gammaproteobacteria > Stenotrophomonas)
Derived from the reference map by orthology, which does not show that the pathway is active here.
Only part of this genome's gene assignments is listed here.

Interactions and regulation (reference wiring, genes placed by orthology)
  ICJ04_15270 [MMAB] activates Cob(II)alamin by binding.

Genes
  metH (ICJ04_07550): methionine synthase [K00548; EC 2.1.1.13]
  ICJ04_07555: homocysteine S-methyltransferase family protein [K00548; EC 2.1.1.13]
  ICJ04_15270: cob(I)yrinic acid a,c-diamide adenosyltransferase [K00798; EC 2.5.1.17]

The pathway described above: Cobalamin transport and metabolism - Stenotrophomonas sp. 169
KEGG pathway steq04980
Class: Organismal Systems > Digestive system
